One subsystem of unknown_taxon_SEED_model (freiburgermsu/CommScores), a genome-scale metabolic model of an organism or community that the file does not name: 6 reactions and 16 genes.
The model file names no subsystems; reactions are grouped by the subsystem or pathway that their identifiers have in BiGG, VMH, KEGG or MetaCyc, so a group may be only a fragment of its pathway.

1. ATP phosphohydrolase molybdate importing, EC 3.6.3.29, 3.A.1.8.-
   H2O [cytosol] + ATP [cytosol] + Molybdate [extracellular] => ADP [cytosol] + Phosphate [cytosol] + H+ [cytosol] + Molybdate [cytosol]
   Genes: PH_S13_assembly.RAST.CDS.508 or PH_S13_assembly.RAST.CDS.508_mRNA

2. adenylyl molybdopterin molybdate molybdate transferase AMP forming, EC 2.10.1.1
   H+ + Molybdate + 5'-O-{[({[(5aR,8R,9aR)-2-amino-4-oxo-6-sulfanyl-7-sulfido-3,5,5a,8,9a,10-hexahydro-4H-pyrano[3,2-g]pteridin-8-yl]methoxy}phosphinato)oxy]phosphinato}adenosine => H2O + AMP + Mo-molybdopterin  (cytosol)
   Genes: PH_S13_assembly.RAST.CDS.202 or PH_S13_assembly.RAST.CDS.202_mRNA or PH_S13_assembly.RAST.CDS.4972 or PH_S13_assembly.RAST.CDS.4972_mRNA

3. rxn45996_c0, EC 4.6.1.17
   H2O + (8S)-3',8-cyclo-7,8-dihydroguanosine 5'-triphosphate <=> PPi + 8-amino-2,12,12-trihydroxy-4,4a,5a,6,9,10,11,11a,12,12a-decahydro-[1,3,2]dioxaphosphinino[4',5':5,6]pyrano[3,2-g]pteridine 2-oxide  (cytosol)
   Genes: PH_S13_assembly.RAST.CDS.198 or PH_S13_assembly.RAST.CDS.198_mRNA or PH_S13_assembly.RAST.CDS.4665 or PH_S13_assembly.RAST.CDS.4665_mRNA

4. rxn41896_c0, EC 2.8.1.12
   H2O + 8-amino-2,12,12-trihydroxy-4,4a,5a,6,9,10,11,11a,12,12a-decahydro-[1,3,2]dioxaphosphinino[4',5':5,6]pyrano[3,2-g]pteridine 2-oxide + 2 Thiocarboxylated-MPT-synthases <=> 4 H+ + Molybdopterin + 2 C-terminal Gly-Gly residue  (cytosol)
   Genes: PH_S13_assembly.RAST.CDS.196 or PH_S13_assembly.RAST.CDS.196_mRNA or PH_S13_assembly.RAST.CDS.4667 or PH_S13_assembly.RAST.CDS.4667_mRNA

5. thiocarboxylated molybdopterin synthase cyclic pyranopterin monophosphate sulfurtransferase, EC 2.8.1.12
   Molybdopterin + 2 MPT Synthases => H2O + 8-amino-2,12,12-trihydroxy-4,4a,5a,6,9,10,11,11a,12,12a-decahydro-[1,3,2]dioxaphosphinino[4',5':5,6]pyrano[3,2-g]pteridine 2-oxide + 2 Thiocarboxylated-MPT-synthases  (cytosol)
   Genes: PH_S13_assembly.RAST.CDS.196 or PH_S13_assembly.RAST.CDS.196_mRNA or PH_S13_assembly.RAST.CDS.4667 or PH_S13_assembly.RAST.CDS.4667_mRNA

6. adenylyltransferase and sulfurtransferase MOCS3, EC 2.7.7.80
   PPi + Carboxyadenylated-MPT-synthases => ATP + MPT Synthases  (cytosol)
   Genes: PH_S13_assembly.RAST.CDS.4556 or PH_S13_assembly.RAST.CDS.4556_mRNA

Subsystem: molybdenum cofactor biosynthesis